One subsystem of Pseudomonas_E_iridis_S37_bc32_testmultiplegenomes (TheMEMOLab/SalmonMicrobialGenomeAtlas_SMGA), a genome-scale metabolic model of an organism or community that the file does not name: 10 reactions and 12 genes.

reaction | equation | compartment | EC | gene rule | PMID
D-Fructose 1-Phosphate D-Glyceraldehyde-3-Phosphate-Lyase | D-Fructose 1-phosphate <=> Dihydroxyacetone phosphate + D-Glyceraldehyde | cytosol | 4.1.2.13 | Pseudomonas_E_iridis_S37_bc32__testmultiplegenomes.RAST.CDS.5464 | -
mannose-1-phosphate guanylyltransferase | GTP + H+ + D-Mannose 1-phosphate => GDP-alpha-D-mannose(2-) + Diphosphate | cytosol | 2.7.7.13 | Pseudomonas_E_iridis_S37_bc32__testmultiplegenomes.RAST.CDS.4999 or Pseudomonas_E_iridis_S37_bc32__testmultiplegenomes.RAST.CDS.3967 | -
GDP-D-mannose:NAD+ 6-oxidoreductase | GDP-alpha-D-mannose(2-) + H2O + 2 NAD+ <=> GDP-D-mannuronate + 3 H+ + 2 NADH | cytosol | - | Pseudomonas_E_iridis_S37_bc32__testmultiplegenomes.RAST.CDS.3956 | -
GDP-D-Mannose Dehydratase | GDP-alpha-D-mannose(2-) => GDP-4-dehydro-6-deoxy-alpha-D-mannose(2-) + H2O | cytosol | 4.2.1.47 | Pseudomonas_E_iridis_S37_bc32__testmultiplegenomes.RAST.CDS.5000 or Pseudomonas_E_iridis_S37_bc32__testmultiplegenomes.RAST.CDS.5001 | -
Mannose-1-Phosphate Guanylyltransferase (GDP) | GDP + H+ + D-Mannose 1-phosphate => GDP-alpha-D-mannose(2-) + phosphate | cytosol | 2.7.7.22 | Pseudomonas_E_iridis_S37_bc32__testmultiplegenomes.RAST.CDS.3967 or Pseudomonas_E_iridis_S37_bc32__testmultiplegenomes.RAST.CDS.4999 | -
D-mannitol dehydrogenase | D-Mannitol + NAD+ <=> D-Fructose + H+ + NADH | cytosol | - | Pseudomonas_E_iridis_S37_bc32__testmultiplegenomes.RAST.CDS.1924 | -
Hexokinase (D-Fructose:ATP) | ATP + D-Fructose => ADP + D-Fructose 6-phosphate + H+ | cytosol | 2.7.1.1, 2.7.1.4 | Pseudomonas_E_iridis_S37_bc32__testmultiplegenomes.RAST.CDS.1922 | -
Mannose-6-Phosphate Isomerase | D-Mannose 6-phosphate <=> D-Fructose 6-phosphate | cytosol | 5.3.1.8 | Pseudomonas_E_iridis_S37_bc32__testmultiplegenomes.RAST.CDS.3967 or Pseudomonas_E_iridis_S37_bc32__testmultiplegenomes.RAST.CDS.4354 or Pseudomonas_E_iridis_S37_bc32__testmultiplegenomes.RAST.CDS.4999 | -
xylose isomerase | D-glucose <=> D-Fructose | cytosol | 5.3.1.5 | Pseudomonas_E_iridis_S37_bc32__testmultiplegenomes.RAST.CDS.2097 | -
Phosphomannomutase | D-Mannose 1-phosphate <=> D-Mannose 6-phosphate | cytosol | 5.4.2.8 | Pseudomonas_E_iridis_S37_bc32__testmultiplegenomes.RAST.CDS.5140 or Pseudomonas_E_iridis_S37_bc32__testmultiplegenomes.RAST.CDS.1130 | -

Genes: Pseudomonas_E_iridis_S37_bc32__testmultiplegenomes.RAST.CDS.3956, Pseudomonas_E_iridis_S37_bc32__testmultiplegenomes.RAST.CDS.5464, Pseudomonas_E_iridis_S37_bc32__testmultiplegenomes.RAST.CDS.5000, Pseudomonas_E_iridis_S37_bc32__testmultiplegenomes.RAST.CDS.5001, Pseudomonas_E_iridis_S37_bc32__testmultiplegenomes.RAST.CDS.1922, Pseudomonas_E_iridis_S37_bc32__testmultiplegenomes.RAST.CDS.4999, Pseudomonas_E_iridis_S37_bc32__testmultiplegenomes.RAST.CDS.3967, Pseudomonas_E_iridis_S37_bc32__testmultiplegenomes.RAST.CDS.4354, Pseudomonas_E_iridis_S37_bc32__testmultiplegenomes.RAST.CDS.1924, Pseudomonas_E_iridis_S37_bc32__testmultiplegenomes.RAST.CDS.5140, Pseudomonas_E_iridis_S37_bc32__testmultiplegenomes.RAST.CDS.1130, Pseudomonas_E_iridis_S37_bc32__testmultiplegenomes.RAST.CDS.2097

Subsystem: Fructose and mannose metabolism